LIHC (SysBioChalmers/EnzymeConstrained_humanModels): Transport reactions (part 2 of 14)
Organism: Homo sapiens
2536 reactions and 575 genes.

152. HMR_6151
   glutathionyl-leukotriene C4 [cytosol] + HCO3- [cytosol] + leukotriene B4 [extracellular] <-> glutathionyl-leukotriene C4 [extracellular] + HCO3- [extracellular] + leukotriene B4 [cytosol]
   Genes: SLCO1B1
   Evidence: PMID 14579113, 11076396

153. HMR_6154
   glutathionyl-leukotriene C4 [cytosol] + HCO3- [cytosol] + leukotriene E4 [extracellular] <-> glutathionyl-leukotriene C4 [extracellular] + HCO3- [extracellular] + leukotriene E4 [cytosol]
   Genes: SLCO1B1
   Evidence: PMID 14579113, 11076396

154. HMR_6157
   glutathionyl-leukotriene C4 [cytosol] + HCO3- [cytosol] + leukotriene F4 [extracellular] <-> glutathionyl-leukotriene C4 [extracellular] + HCO3- [extracellular] + leukotriene F4 [cytosol]
   Genes: SLCO1B1
   Evidence: PMID 14579113, 11076396

155. HMR_6163
   glutathionyl-leukotriene C4 [cytosol] + HCO3- [cytosol] + prostaglandin A1 [extracellular] <-> glutathionyl-leukotriene C4 [extracellular] + HCO3- [extracellular] + prostaglandin A1 [cytosol]
   Genes: SLCO1B1
   Evidence: PMID 14579113, 11076396

156. HMR_6166
   glutathionyl-leukotriene C4 [cytosol] + HCO3- [cytosol] + prostaglandin A2 [extracellular] <-> glutathionyl-leukotriene C4 [extracellular] + HCO3- [extracellular] + prostaglandin A2 [cytosol]
   Genes: SLCO1B1
   Evidence: PMID 14579113, 11076396

157. HMR_6169
   glutathionyl-leukotriene C4 [cytosol] + HCO3- [cytosol] + prostaglandin B1 [extracellular] <-> glutathionyl-leukotriene C4 [extracellular] + HCO3- [extracellular] + prostaglandin B1 [cytosol]
   Genes: SLCO1B1
   Evidence: PMID 14579113, 11076396

158. HMR_6172
   glutathionyl-leukotriene C4 [cytosol] + HCO3- [cytosol] + prostaglandin B2 [extracellular] <-> glutathionyl-leukotriene C4 [extracellular] + HCO3- [extracellular] + prostaglandin B2 [cytosol]
   Genes: SLCO1B1
   Evidence: PMID 14579113, 11076396

159. HMR_6175
   glutathionyl-leukotriene C4 [cytosol] + HCO3- [cytosol] + prostaglandin C1 [extracellular] <-> glutathionyl-leukotriene C4 [extracellular] + HCO3- [extracellular] + prostaglandin C1 [cytosol]
   Genes: SLCO1B1
   Evidence: PMID 14579113, 11076396

160. HMR_6178
   glutathionyl-leukotriene C4 [cytosol] + HCO3- [cytosol] + prostaglandin C2 [extracellular] <-> glutathionyl-leukotriene C4 [extracellular] + HCO3- [extracellular] + prostaglandin C2 [cytosol]
   Genes: SLCO1B1
   Evidence: PMID 14579113, 11076396

161. HMR_6181
   glutathionyl-leukotriene C4 [cytosol] + HCO3- [cytosol] + prostaglandin D1 [extracellular] <-> glutathionyl-leukotriene C4 [extracellular] + HCO3- [extracellular] + prostaglandin D1 [cytosol]
   Genes: SLCO1B1
   Evidence: PMID 14579113, 11076396

162. HMR_6184
   glutathionyl-leukotriene C4 [cytosol] + HCO3- [cytosol] + prostaglandin D2 [extracellular] <-> glutathionyl-leukotriene C4 [extracellular] + HCO3- [extracellular] + prostaglandin D2 [cytosol]
   Genes: SLCO1B1
   Evidence: PMID 14579113, 11076396

163. HMR_6187
   glutathionyl-leukotriene C4 [cytosol] + HCO3- [cytosol] + prostaglandin D3 [extracellular] <-> glutathionyl-leukotriene C4 [extracellular] + HCO3- [extracellular] + prostaglandin D3 [cytosol]
   Genes: SLCO1B1
   Evidence: PMID 14579113, 11076396

164. HMR_6190
   glutathionyl-leukotriene C4 [cytosol] + HCO3- [cytosol] + prostaglandin E1 [extracellular] <-> glutathionyl-leukotriene C4 [extracellular] + HCO3- [extracellular] + prostaglandin E1 [cytosol]
   Genes: SLCO1B1
   Evidence: PMID 14579113, 11076396

165. HMR_6193
   glutathionyl-leukotriene C4 [cytosol] + HCO3- [cytosol] + prostaglandin E3 [extracellular] <-> glutathionyl-leukotriene C4 [extracellular] + HCO3- [extracellular] + prostaglandin E3 [cytosol]
   Genes: SLCO1B1
   Evidence: PMID 14579113, 11076396

166. HMR_6196
   glutathionyl-leukotriene C4 [cytosol] + HCO3- [cytosol] + prostaglandin F1alpha [extracellular] <-> glutathionyl-leukotriene C4 [extracellular] + HCO3- [extracellular] + prostaglandin F1alpha [cytosol]
   Genes: SLCO1B1
   Evidence: PMID 14579113, 11076396

167. HMR_6199
   glutathionyl-leukotriene C4 [cytosol] + HCO3- [cytosol] + prostaglandin F2alpha [extracellular] <-> glutathionyl-leukotriene C4 [extracellular] + HCO3- [extracellular] + prostaglandin F2alpha [cytosol]
   Genes: SLCO1B1
   Evidence: PMID 14579113, 11076396

168. HMR_6202
   glutathionyl-leukotriene C4 [cytosol] + HCO3- [cytosol] + prostaglandin F2beta [extracellular] <-> glutathionyl-leukotriene C4 [extracellular] + HCO3- [extracellular] + prostaglandin F2beta [cytosol]
   Genes: SLCO1B1
   Evidence: PMID 14579113, 11076396

169. HMR_6205
   glutathionyl-leukotriene C4 [cytosol] + HCO3- [cytosol] + prostaglandin G2 [extracellular] <-> glutathionyl-leukotriene C4 [extracellular] + HCO3- [extracellular] + prostaglandin G2 [cytosol]
   Genes: SLCO1B1
   Evidence: PMID 14579113, 11076396

170. HMR_6208
   glutathionyl-leukotriene C4 [cytosol] + HCO3- [cytosol] + prostaglandin H2 [extracellular] <-> glutathionyl-leukotriene C4 [extracellular] + HCO3- [extracellular] + prostaglandin H2 [cytosol]
   Genes: SLCO1B1
   Evidence: PMID 14579113, 11076396

171. HMR_6211
   glutathionyl-leukotriene C4 [cytosol] + HCO3- [cytosol] + prostaglandin I2 [extracellular] <-> glutathionyl-leukotriene C4 [extracellular] + HCO3- [extracellular] + prostaglandin I2 [cytosol]
   Genes: SLCO1B1
   Evidence: PMID 14579113, 11076396

172. HMR_6140
   HCO3- [cytosol] + LTD4 [extracellular] + S-glutathionyl-2-4-dinitrobenzene [cytosol] <-> HCO3- [extracellular] + LTD4 [cytosol] + S-glutathionyl-2-4-dinitrobenzene [extracellular]
   Genes: SLCO1B1
   Evidence: PMID 14579113, 11076396

173. HMR_6141
   HCO3- [cytosol] + LTD4 [extracellular] + S-glutathionyl-ethacrynic acid [cytosol] <-> HCO3- [extracellular] + LTD4 [cytosol] + S-glutathionyl-ethacrynic acid [extracellular]
   Genes: SLCO1B1
   Evidence: PMID 14579113, 11076396

174. HMR_6146
   HCO3- [cytosol] + S-glutathionyl-2-4-dinitrobenzene [cytosol] + thromboxane B2 [extracellular] <-> HCO3- [extracellular] + S-glutathionyl-2-4-dinitrobenzene [extracellular] + thromboxane B2 [cytosol]
   Genes: SLCO1B1
   Evidence: PMID 14579113, 11076396

175. HMR_6147
   HCO3- [cytosol] + S-glutathionyl-ethacrynic acid [cytosol] + thromboxane B2 [extracellular] <-> HCO3- [extracellular] + S-glutathionyl-ethacrynic acid [extracellular] + thromboxane B2 [cytosol]
   Genes: SLCO1B1
   Evidence: PMID 14579113, 11076396

176. HMR_6149
   HCO3- [cytosol] + leukotriene A4 [extracellular] + S-glutathionyl-2-4-dinitrobenzene [cytosol] <-> HCO3- [extracellular] + leukotriene A4 [cytosol] + S-glutathionyl-2-4-dinitrobenzene [extracellular]
   Genes: SLCO1B1
   Evidence: PMID 14579113, 11076396

177. HMR_6150
   HCO3- [cytosol] + leukotriene A4 [extracellular] + S-glutathionyl-ethacrynic acid [cytosol] <-> HCO3- [extracellular] + leukotriene A4 [cytosol] + S-glutathionyl-ethacrynic acid [extracellular]
   Genes: SLCO1B1
   Evidence: PMID 14579113, 11076396

178. HMR_6152
   HCO3- [cytosol] + leukotriene B4 [extracellular] + S-glutathionyl-2-4-dinitrobenzene [cytosol] <-> HCO3- [extracellular] + leukotriene B4 [cytosol] + S-glutathionyl-2-4-dinitrobenzene [extracellular]
   Genes: SLCO1B1
   Evidence: PMID 14579113, 11076396

179. HMR_6153
   HCO3- [cytosol] + leukotriene B4 [extracellular] + S-glutathionyl-ethacrynic acid [cytosol] <-> HCO3- [extracellular] + leukotriene B4 [cytosol] + S-glutathionyl-ethacrynic acid [extracellular]
   Genes: SLCO1B1
   Evidence: PMID 14579113, 11076396

180. HMR_6155
   HCO3- [cytosol] + leukotriene E4 [extracellular] + S-glutathionyl-2-4-dinitrobenzene [cytosol] <-> HCO3- [extracellular] + leukotriene E4 [cytosol] + S-glutathionyl-2-4-dinitrobenzene [extracellular]
   Genes: SLCO1B1
   Evidence: PMID 14579113, 11076396

181. HMR_6156
   HCO3- [cytosol] + leukotriene E4 [extracellular] + S-glutathionyl-ethacrynic acid [cytosol] <-> HCO3- [extracellular] + leukotriene E4 [cytosol] + S-glutathionyl-ethacrynic acid [extracellular]
   Genes: SLCO1B1
   Evidence: PMID 14579113, 11076396

182. HMR_6158
   HCO3- [cytosol] + leukotriene F4 [extracellular] + S-glutathionyl-2-4-dinitrobenzene [cytosol] <-> HCO3- [extracellular] + leukotriene F4 [cytosol] + S-glutathionyl-2-4-dinitrobenzene [extracellular]
   Genes: SLCO1B1
   Evidence: PMID 14579113, 11076396

183. HMR_6159
   HCO3- [cytosol] + leukotriene F4 [extracellular] + S-glutathionyl-ethacrynic acid [cytosol] <-> HCO3- [extracellular] + leukotriene F4 [cytosol] + S-glutathionyl-ethacrynic acid [extracellular]
   Genes: SLCO1B1
   Evidence: PMID 14579113, 11076396

184. HMR_6164
   HCO3- [cytosol] + prostaglandin A1 [extracellular] + S-glutathionyl-2-4-dinitrobenzene [cytosol] <-> HCO3- [extracellular] + prostaglandin A1 [cytosol] + S-glutathionyl-2-4-dinitrobenzene [extracellular]
   Genes: SLCO1B1
   Evidence: PMID 14579113, 11076396

185. HMR_6165
   HCO3- [cytosol] + prostaglandin A1 [extracellular] + S-glutathionyl-ethacrynic acid [cytosol] <-> HCO3- [extracellular] + prostaglandin A1 [cytosol] + S-glutathionyl-ethacrynic acid [extracellular]
   Genes: SLCO1B1
   Evidence: PMID 14579113, 11076396

186. HMR_6167
   HCO3- [cytosol] + prostaglandin A2 [extracellular] + S-glutathionyl-2-4-dinitrobenzene [cytosol] <-> HCO3- [extracellular] + prostaglandin A2 [cytosol] + S-glutathionyl-2-4-dinitrobenzene [extracellular]
   Genes: SLCO1B1
   Evidence: PMID 14579113, 11076396

187. HMR_6168
   HCO3- [cytosol] + prostaglandin A2 [extracellular] + S-glutathionyl-ethacrynic acid [cytosol] <-> HCO3- [extracellular] + prostaglandin A2 [cytosol] + S-glutathionyl-ethacrynic acid [extracellular]
   Genes: SLCO1B1
   Evidence: PMID 14579113, 11076396

188. HMR_6170
   HCO3- [cytosol] + prostaglandin B1 [extracellular] + S-glutathionyl-2-4-dinitrobenzene [cytosol] <-> HCO3- [extracellular] + prostaglandin B1 [cytosol] + S-glutathionyl-2-4-dinitrobenzene [extracellular]
   Genes: SLCO1B1
   Evidence: PMID 14579113, 11076396

189. HMR_6171
   HCO3- [cytosol] + prostaglandin B1 [extracellular] + S-glutathionyl-ethacrynic acid [cytosol] <-> HCO3- [extracellular] + prostaglandin B1 [cytosol] + S-glutathionyl-ethacrynic acid [extracellular]
   Genes: SLCO1B1
   Evidence: PMID 14579113, 11076396

190. HMR_6173
   HCO3- [cytosol] + prostaglandin B2 [extracellular] + S-glutathionyl-2-4-dinitrobenzene [cytosol] <-> HCO3- [extracellular] + prostaglandin B2 [cytosol] + S-glutathionyl-2-4-dinitrobenzene [extracellular]
   Genes: SLCO1B1
   Evidence: PMID 14579113, 11076396

191. HMR_6174
   HCO3- [cytosol] + prostaglandin B2 [extracellular] + S-glutathionyl-ethacrynic acid [cytosol] <-> HCO3- [extracellular] + prostaglandin B2 [cytosol] + S-glutathionyl-ethacrynic acid [extracellular]
   Genes: SLCO1B1
   Evidence: PMID 14579113, 11076396

192. HMR_6176
   HCO3- [cytosol] + prostaglandin C1 [extracellular] + S-glutathionyl-2-4-dinitrobenzene [cytosol] <-> HCO3- [extracellular] + prostaglandin C1 [cytosol] + S-glutathionyl-2-4-dinitrobenzene [extracellular]
   Genes: SLCO1B1
   Evidence: PMID 14579113, 11076396

193. HMR_6177
   HCO3- [cytosol] + prostaglandin C1 [extracellular] + S-glutathionyl-ethacrynic acid [cytosol] <-> HCO3- [extracellular] + prostaglandin C1 [cytosol] + S-glutathionyl-ethacrynic acid [extracellular]
   Genes: SLCO1B1
   Evidence: PMID 14579113, 11076396

194. HMR_6179
   HCO3- [cytosol] + prostaglandin C2 [extracellular] + S-glutathionyl-2-4-dinitrobenzene [cytosol] <-> HCO3- [extracellular] + prostaglandin C2 [cytosol] + S-glutathionyl-2-4-dinitrobenzene [extracellular]
   Genes: SLCO1B1
   Evidence: PMID 14579113, 11076396

195. HMR_6180
   HCO3- [cytosol] + prostaglandin C2 [extracellular] + S-glutathionyl-ethacrynic acid [cytosol] <-> HCO3- [extracellular] + prostaglandin C2 [cytosol] + S-glutathionyl-ethacrynic acid [extracellular]
   Genes: SLCO1B1
   Evidence: PMID 14579113, 11076396

196. HMR_6182
   HCO3- [cytosol] + prostaglandin D1 [extracellular] + S-glutathionyl-2-4-dinitrobenzene [cytosol] <-> HCO3- [extracellular] + prostaglandin D1 [cytosol] + S-glutathionyl-2-4-dinitrobenzene [extracellular]
   Genes: SLCO1B1
   Evidence: PMID 14579113, 11076396

197. HMR_6183
   HCO3- [cytosol] + prostaglandin D1 [extracellular] + S-glutathionyl-ethacrynic acid [cytosol] <-> HCO3- [extracellular] + prostaglandin D1 [cytosol] + S-glutathionyl-ethacrynic acid [extracellular]
   Genes: SLCO1B1
   Evidence: PMID 14579113, 11076396

198. HMR_6185
   HCO3- [cytosol] + prostaglandin D2 [extracellular] + S-glutathionyl-2-4-dinitrobenzene [cytosol] <-> HCO3- [extracellular] + prostaglandin D2 [cytosol] + S-glutathionyl-2-4-dinitrobenzene [extracellular]
   Genes: SLCO1B1
   Evidence: PMID 14579113, 11076396

199. HMR_6186
   HCO3- [cytosol] + prostaglandin D2 [extracellular] + S-glutathionyl-ethacrynic acid [cytosol] <-> HCO3- [extracellular] + prostaglandin D2 [cytosol] + S-glutathionyl-ethacrynic acid [extracellular]
   Genes: SLCO1B1
   Evidence: PMID 14579113, 11076396

200. HMR_6188
   HCO3- [cytosol] + prostaglandin D3 [extracellular] + S-glutathionyl-2-4-dinitrobenzene [cytosol] <-> HCO3- [extracellular] + prostaglandin D3 [cytosol] + S-glutathionyl-2-4-dinitrobenzene [extracellular]
   Genes: SLCO1B1
   Evidence: PMID 14579113, 11076396

201. HMR_6189
   HCO3- [cytosol] + prostaglandin D3 [extracellular] + S-glutathionyl-ethacrynic acid [cytosol] <-> HCO3- [extracellular] + prostaglandin D3 [cytosol] + S-glutathionyl-ethacrynic acid [extracellular]
   Genes: SLCO1B1
   Evidence: PMID 14579113, 11076396

202. HMR_6191
   HCO3- [cytosol] + prostaglandin E1 [extracellular] + S-glutathionyl-2-4-dinitrobenzene [cytosol] <-> HCO3- [extracellular] + prostaglandin E1 [cytosol] + S-glutathionyl-2-4-dinitrobenzene [extracellular]
   Genes: SLCO1B1
   Evidence: PMID 14579113, 11076396

203. HMR_6192
   HCO3- [cytosol] + prostaglandin E1 [extracellular] + S-glutathionyl-ethacrynic acid [cytosol] <-> HCO3- [extracellular] + prostaglandin E1 [cytosol] + S-glutathionyl-ethacrynic acid [extracellular]
   Genes: SLCO1B1
   Evidence: PMID 14579113, 11076396

204. HMR_6194
   HCO3- [cytosol] + prostaglandin E3 [extracellular] + S-glutathionyl-2-4-dinitrobenzene [cytosol] <-> HCO3- [extracellular] + prostaglandin E3 [cytosol] + S-glutathionyl-2-4-dinitrobenzene [extracellular]
   Genes: SLCO1B1
   Evidence: PMID 14579113, 11076396

205. HMR_6195
   HCO3- [cytosol] + prostaglandin E3 [extracellular] + S-glutathionyl-ethacrynic acid [cytosol] <-> HCO3- [extracellular] + prostaglandin E3 [cytosol] + S-glutathionyl-ethacrynic acid [extracellular]
   Genes: SLCO1B1
   Evidence: PMID 14579113, 11076396

206. HMR_6197
   HCO3- [cytosol] + prostaglandin F1alpha [extracellular] + S-glutathionyl-2-4-dinitrobenzene [cytosol] <-> HCO3- [extracellular] + prostaglandin F1alpha [cytosol] + S-glutathionyl-2-4-dinitrobenzene [extracellular]
   Genes: SLCO1B1
   Evidence: PMID 14579113, 11076396

207. HMR_6198
   HCO3- [cytosol] + prostaglandin F1alpha [extracellular] + S-glutathionyl-ethacrynic acid [cytosol] <-> HCO3- [extracellular] + prostaglandin F1alpha [cytosol] + S-glutathionyl-ethacrynic acid [extracellular]
   Genes: SLCO1B1
   Evidence: PMID 14579113, 11076396

208. HMR_6200
   HCO3- [cytosol] + prostaglandin F2alpha [extracellular] + S-glutathionyl-2-4-dinitrobenzene [cytosol] <-> HCO3- [extracellular] + prostaglandin F2alpha [cytosol] + S-glutathionyl-2-4-dinitrobenzene [extracellular]
   Genes: SLCO1B1
   Evidence: PMID 14579113, 11076396

209. HMR_6201
   HCO3- [cytosol] + prostaglandin F2alpha [extracellular] + S-glutathionyl-ethacrynic acid [cytosol] <-> HCO3- [extracellular] + prostaglandin F2alpha [cytosol] + S-glutathionyl-ethacrynic acid [extracellular]
   Genes: SLCO1B1
   Evidence: PMID 14579113, 11076396

210. HMR_6203
   HCO3- [cytosol] + prostaglandin F2beta [extracellular] + S-glutathionyl-2-4-dinitrobenzene [cytosol] <-> HCO3- [extracellular] + prostaglandin F2beta [cytosol] + S-glutathionyl-2-4-dinitrobenzene [extracellular]
   Genes: SLCO1B1
   Evidence: PMID 14579113, 11076396

211. HMR_6204
   HCO3- [cytosol] + prostaglandin F2beta [extracellular] + S-glutathionyl-ethacrynic acid [cytosol] <-> HCO3- [extracellular] + prostaglandin F2beta [cytosol] + S-glutathionyl-ethacrynic acid [extracellular]
   Genes: SLCO1B1
   Evidence: PMID 14579113, 11076396

212. HMR_6206
   HCO3- [cytosol] + prostaglandin G2 [extracellular] + S-glutathionyl-2-4-dinitrobenzene [cytosol] <-> HCO3- [extracellular] + prostaglandin G2 [cytosol] + S-glutathionyl-2-4-dinitrobenzene [extracellular]
   Genes: SLCO1B1
   Evidence: PMID 14579113, 11076396

213. HMR_6207
   HCO3- [cytosol] + prostaglandin G2 [extracellular] + S-glutathionyl-ethacrynic acid [cytosol] <-> HCO3- [extracellular] + prostaglandin G2 [cytosol] + S-glutathionyl-ethacrynic acid [extracellular]
   Genes: SLCO1B1
   Evidence: PMID 14579113, 11076396

214. HMR_6209
   HCO3- [cytosol] + prostaglandin H2 [extracellular] + S-glutathionyl-2-4-dinitrobenzene [cytosol] <-> HCO3- [extracellular] + prostaglandin H2 [cytosol] + S-glutathionyl-2-4-dinitrobenzene [extracellular]
   Genes: SLCO1B1
   Evidence: PMID 14579113, 11076396

215. HMR_6210
   HCO3- [cytosol] + prostaglandin H2 [extracellular] + S-glutathionyl-ethacrynic acid [cytosol] <-> HCO3- [extracellular] + prostaglandin H2 [cytosol] + S-glutathionyl-ethacrynic acid [extracellular]
   Genes: SLCO1B1
   Evidence: PMID 14579113, 11076396

216. HMR_6212
   HCO3- [cytosol] + prostaglandin I2 [extracellular] + S-glutathionyl-2-4-dinitrobenzene [cytosol] <-> HCO3- [extracellular] + prostaglandin I2 [cytosol] + S-glutathionyl-2-4-dinitrobenzene [extracellular]
   Genes: SLCO1B1
   Evidence: PMID 14579113, 11076396

217. HMR_6213
   HCO3- [cytosol] + prostaglandin I2 [extracellular] + S-glutathionyl-ethacrynic acid [cytosol] <-> HCO3- [extracellular] + prostaglandin I2 [cytosol] + S-glutathionyl-ethacrynic acid [extracellular]
   Genes: SLCO1B1
   Evidence: PMID 14579113, 11076396

218. HMR_6221
   GSH [cytosol] + HCO3- [cytosol] + leukotriene A4 [extracellular] <-> GSH [extracellular] + HCO3- [extracellular] + leukotriene A4 [cytosol]
   Genes: SLCO2A1
   Evidence: PMID 11076394, 11076396, 14579113

219. HMR_6222
   GSH [cytosol] + HCO3- [cytosol] + leukotriene B4 [extracellular] <-> GSH [extracellular] + HCO3- [extracellular] + leukotriene B4 [cytosol]
   Genes: SLCO2A1
   Evidence: PMID 11076394, 11076396, 14579113

220. HMR_6223
   GSH [cytosol] + HCO3- [cytosol] + leukotriene F4 [extracellular] <-> GSH [extracellular] + HCO3- [extracellular] + leukotriene F4 [cytosol]
   Genes: SLCO2A1
   Evidence: PMID 11076394, 11076396, 14579113

221. HMR_6224
   GSH [cytosol] + HCO3- [cytosol] + prostaglandin A1 [extracellular] <-> GSH [extracellular] + HCO3- [extracellular] + prostaglandin A1 [cytosol]
   Genes: SLCO2A1
   Evidence: PMID 11076394, 11076396, 14579113

222. HMR_6225
   GSH [cytosol] + HCO3- [cytosol] + prostaglandin A2 [extracellular] <-> GSH [extracellular] + HCO3- [extracellular] + prostaglandin A2 [cytosol]
   Genes: SLCO2A1
   Evidence: PMID 11076394, 11076396, 14579113

223. HMR_6226
   GSH [cytosol] + HCO3- [cytosol] + prostaglandin B1 [extracellular] <-> GSH [extracellular] + HCO3- [extracellular] + prostaglandin B1 [cytosol]
   Genes: SLCO2A1
   Evidence: PMID 11076394, 11076396, 14579113

224. HMR_6227
   GSH [cytosol] + HCO3- [cytosol] + prostaglandin B2 [extracellular] <-> GSH [extracellular] + HCO3- [extracellular] + prostaglandin B2 [cytosol]
   Genes: SLCO2A1
   Evidence: PMID 11076394, 11076396, 14579113

225. HMR_6228
   GSH [cytosol] + HCO3- [cytosol] + prostaglandin C1 [extracellular] <-> GSH [extracellular] + HCO3- [extracellular] + prostaglandin C1 [cytosol]
   Genes: SLCO2A1
   Evidence: PMID 11076394, 11076396, 14579113

226. HMR_6229
   GSH [cytosol] + HCO3- [cytosol] + prostaglandin C2 [extracellular] <-> GSH [extracellular] + HCO3- [extracellular] + prostaglandin C2 [cytosol]
   Genes: SLCO2A1
   Evidence: PMID 11076394, 11076396, 14579113

227. HMR_6230
   GSH [cytosol] + HCO3- [cytosol] + prostaglandin D1 [extracellular] <-> GSH [extracellular] + HCO3- [extracellular] + prostaglandin D1 [cytosol]
   Genes: SLCO2A1
   Evidence: PMID 11076394, 11076396, 14579113

228. HMR_6231
   GSH [cytosol] + HCO3- [cytosol] + prostaglandin D2 [extracellular] <-> GSH [extracellular] + HCO3- [extracellular] + prostaglandin D2 [cytosol]
   Genes: SLCO2A1
   Evidence: PMID 11076394, 11076396, 14579113

229. HMR_6232
   GSH [cytosol] + HCO3- [cytosol] + prostaglandin D3 [extracellular] <-> GSH [extracellular] + HCO3- [extracellular] + prostaglandin D3 [cytosol]
   Genes: SLCO2A1
   Evidence: PMID 11076394, 11076396, 14579113

230. HMR_6233
   GSH [cytosol] + HCO3- [cytosol] + prostaglandin E1 [extracellular] <-> GSH [extracellular] + HCO3- [extracellular] + prostaglandin E1 [cytosol]
   Genes: SLCO2A1
   Evidence: PMID 11076394, 11076396, 14579113

231. HMR_6234
   GSH [cytosol] + HCO3- [cytosol] + prostaglandin E3 [extracellular] <-> GSH [extracellular] + HCO3- [extracellular] + prostaglandin E3 [cytosol]
   Genes: SLCO2A1
   Evidence: PMID 11076394, 11076396, 14579113

232. HMR_6235
   GSH [cytosol] + HCO3- [cytosol] + prostaglandin F1alpha [extracellular] <-> GSH [extracellular] + HCO3- [extracellular] + prostaglandin F1alpha [cytosol]
   Genes: SLCO2A1
   Evidence: PMID 11076394, 11076396, 14579113

233. HMR_6236
   GSH [cytosol] + HCO3- [cytosol] + prostaglandin F2alpha [extracellular] <-> GSH [extracellular] + HCO3- [extracellular] + prostaglandin F2alpha [cytosol]
   Genes: SLCO2A1
   Evidence: PMID 11076394, 11076396, 14579113

234. HMR_6237
   GSH [cytosol] + HCO3- [cytosol] + prostaglandin F2beta [extracellular] <-> GSH [extracellular] + HCO3- [extracellular] + prostaglandin F2beta [cytosol]
   Genes: SLCO2A1
   Evidence: PMID 11076394, 11076396, 14579113

235. HMR_6238
   GSH [cytosol] + HCO3- [cytosol] + prostaglandin G2 [extracellular] <-> GSH [extracellular] + HCO3- [extracellular] + prostaglandin G2 [cytosol]
   Genes: SLCO2A1
   Evidence: PMID 11076394, 11076396, 14579113

236. HMR_6239
   GSH [cytosol] + HCO3- [cytosol] + prostaglandin H2 [extracellular] <-> GSH [extracellular] + HCO3- [extracellular] + prostaglandin H2 [cytosol]
   Genes: SLCO2A1
   Evidence: PMID 11076394, 11076396, 14579113

237. HMR_6240
   GSH [cytosol] + HCO3- [cytosol] + prostaglandin I2 [extracellular] <-> GSH [extracellular] + HCO3- [extracellular] + prostaglandin I2 [cytosol]
   Genes: SLCO2A1
   Evidence: PMID 11076394, 11076396, 14579113

238. Resistance-Nodulation-Cell Division (Rnd) Tcdb:2.A.60.1.2
   GSH [cytosol] + HCO3- [cytosol] + 10-HETE [extracellular] <-> 10-HETE [cytosol] + GSH [extracellular] + HCO3- [extracellular]
   Genes: SLCO2A1
   Evidence: PMID 11076394, 11076396, 14579113

239. Organic Anion Transporter 5 Utilized Transport
   10-HETE [extracellular] <-> 10-HETE [cytosol]
   Genes: SLC22A10
   Evidence: PMID 11023036, 12739169, 12856180, 12883891, 1554704, 18021224, 4553030, 793184, 8725559, 8781017

240. Folate Transport by OATP
   folate [extracellular] + HCO3- [cytosol] <-> folate [cytosol] + HCO3- [extracellular]
   Genes: SLCO1A2 or SLCO1B1

241. HMR_7684
   folate [cytosol] + hydroxide [extracellular] <-> folate [extracellular] + hydroxide [cytosol]
   Genes: SLC19A1
   Evidence: PMID 9602167

242. HMR_5007
   folate [extracellular] -> folate [cytosol]
   Genes: FOLR1 or FOLR3 or FOLR2
   Evidence: PMID 14739191, 14977409, 14998787, 16109384, 16171773, 16750224

243. HMR_5006
   folate [cytosol] -> folate [mitochondria]
   Evidence: PMID 14739191, 14977409, 14998787, 16109384, 16171773, 16750224

244. Folate Transport via Anion Antiport, EC 3.1.3.11
   folate [extracellular] + H2O [cytosol] <-> folate [cytosol] + H2O [extracellular]
   Genes: SLC19A1
   Evidence: PMID 11375437, 14770311

245. Folate Transport by ABCa11
   ATP [cytosol] + folate [cytosol] + H2O [cytosol] -> ADP [cytosol] + folate [extracellular] + H+ [cytosol] + Pi [cytosol]
   Genes: ABCB4 or ABCC2 or ABCC1 or ABCC5 or ABCG2 or ABCC11 or ABCC4 or ENSG00000278183

246. Transport of Folate
   folate [extracellular] + H+ [extracellular] -> folate [cytosol] + H+ [cytosol]
   Genes: SLC46A1
   Evidence: PMID 19762432

247. Folate Transport by Oats
   folate [extracellular] + sulfate [cytosol] <-> folate [cytosol] + sulfate [extracellular]
   Genes: SLC22A7 or SLC22A8 or SLC22A11

248. HMR_1914
   HCO3- [cytosol] + sulfate [extracellular] -> HCO3- [extracellular] + sulfate [cytosol]
   Genes: SLC26A3 or SLC26A8 or SLC26A1 or SLC26A7 or SLC26A2 or SLC26A9 or SLC26A11
   Evidence: PMID 12759755

249. Transport of 5Beta-Cholestane-3Alpha, 7Alpha, 12Alpha, 24S, 25-Pentol, Atiport with Bicarbonate
   HCO3- [extracellular] + 5beta-cholestane-3alpha,7alpha,12alpha,24s,25-pentol [cytosol] <-> HCO3- [cytosol] + 5beta-cholestane-3alpha,7alpha,12alpha,24s,25-pentol [extracellular]
   Evidence: PMID 9334206

250. HMR_4946
   2 HCO3- [cytosol] + sulfate [extracellular] -> 2 HCO3- [extracellular] + sulfate [cytosol]
   Genes: SLC26A3 or SLC26A8 or SLC26A1 or SLC26A7 or SLC26A2 or SLC26A9 or SLC26A11
   Evidence: PMID 12759755

251. 12-Dehydrocholic acid transport via bicarbonate countertransport
   HCO3- [cytosol] + 12-Dehydrocholic acid; 12-Oxodeoxycholic acid; 12oxo-3alpha,7alpha-Dihydroxy-5beta-cholan-24-oic acid [extracellular] <-> HCO3- [extracellular] + 12-Dehydrocholic acid; 12-Oxodeoxycholic acid; 12oxo-3alpha,7alpha-Dihydroxy-5beta-cholan-24-oic acid [cytosol]
   Genes: SLCO1B3 or SLCO1B1 or SLC51A or SLC51B
   Evidence: PMID 25210150, 26579438

252. 12-Dehydrocholic acid ABC bile acid transporter
   ATP [cytosol] + H2O [cytosol] + 12-Dehydrocholic acid; 12-Oxodeoxycholic acid; 12oxo-3alpha,7alpha-Dihydroxy-5beta-cholan-24-oic acid [cytosol] -> ADP [cytosol] + H+ [cytosol] + Pi [cytosol] + 12-Dehydrocholic acid; 12-Oxodeoxycholic acid; 12oxo-3alpha,7alpha-Dihydroxy-5beta-cholan-24-oic acid [extracellular]
   Genes: ABCC2 or ABCB11 or ABCC3 or ABCC4 or ENSG00000276582
   Evidence: PMID 25210150, 26579438, 23506869

253. 12-Dehydrocholic acid transport via sodium cotransport
   2 Na+ [extracellular] + 12-Dehydrocholic acid; 12-Oxodeoxycholic acid; 12oxo-3alpha,7alpha-Dihydroxy-5beta-cholan-24-oic acid [extracellular] -> 2 Na+ [cytosol] + 12-Dehydrocholic acid; 12-Oxodeoxycholic acid; 12oxo-3alpha,7alpha-Dihydroxy-5beta-cholan-24-oic acid [cytosol]
   Genes: SLC10A1 or SLC10A2
   Evidence: PMID 25210150, 26579438

254. 3-Dehydrochenodeoxycholic acid transport via bicarbonate countertransport
   HCO3- [cytosol] + 3-Dehydrochenodeoxychollyc acid; 7oxo-3alpha-hydroxy-5beta-cholan-24-oic acid [extracellular] <-> HCO3- [extracellular] + 3-Dehydrochenodeoxychollyc acid; 7oxo-3alpha-hydroxy-5beta-cholan-24-oic acid [cytosol]
   Genes: SLCO1B3 or SLCO1B1 or SLC51A or SLC51B
   Evidence: PMID 25210150, 26579438

255. 3-Dehydrochenodeoxycholic acid ABC bile acid transporter
   ATP [cytosol] + H2O [cytosol] + 3-Dehydrochenodeoxychollyc acid; 7oxo-3alpha-hydroxy-5beta-cholan-24-oic acid [cytosol] -> ADP [cytosol] + H+ [cytosol] + Pi [cytosol] + 3-Dehydrochenodeoxychollyc acid; 7oxo-3alpha-hydroxy-5beta-cholan-24-oic acid [extracellular]
   Genes: ABCC2 or ABCB11 or ABCC3 or ABCC4 or ENSG00000276582
   Evidence: PMID 25210150, 26579438, 23506869

256. 3-Dehydrochenodeoxycholic acid transport via sodium cotransport
   2 Na+ [extracellular] + 3-Dehydrochenodeoxychollyc acid; 7oxo-3alpha-hydroxy-5beta-cholan-24-oic acid [extracellular] -> 2 Na+ [cytosol] + 3-Dehydrochenodeoxychollyc acid; 7oxo-3alpha-hydroxy-5beta-cholan-24-oic acid [cytosol]
   Genes: SLC10A1 or SLC10A2
   Evidence: PMID 25210150, 26579438

257. 3-Dehydrocholic acid  transport via bicarbonate countertransport
   HCO3- [cytosol] + 3-Dehydrocholic acid; 3oxo-7alpha,12alpha-Dihydroxy-5beta-cholan-24-oic acid [extracellular] <-> HCO3- [extracellular] + 3-Dehydrocholic acid; 3oxo-7alpha,12alpha-Dihydroxy-5beta-cholan-24-oic acid [cytosol]
   Genes: SLCO1B3 or SLCO1B1 or SLC51A or SLC51B
   Evidence: PMID 25210150, 26579438

258. 3-Dehydrocholic acid  ABC bile acid transporter
   ATP [cytosol] + H2O [cytosol] + 3-Dehydrocholic acid; 3oxo-7alpha,12alpha-Dihydroxy-5beta-cholan-24-oic acid [cytosol] -> ADP [cytosol] + H+ [cytosol] + Pi [cytosol] + 3-Dehydrocholic acid; 3oxo-7alpha,12alpha-Dihydroxy-5beta-cholan-24-oic acid [extracellular]
   Genes: ABCC2 or ABCB11 or ABCC3 or ABCC4 or ENSG00000276582
   Evidence: PMID 25210150, 26579438, 23506869

259. 3-Dehydrocholic acid  transport via sodium cotransport
   2 Na+ [extracellular] + 3-Dehydrocholic acid; 3oxo-7alpha,12alpha-Dihydroxy-5beta-cholan-24-oic acid [extracellular] -> 2 Na+ [cytosol] + 3-Dehydrocholic acid; 3oxo-7alpha,12alpha-Dihydroxy-5beta-cholan-24-oic acid [cytosol]
   Genes: SLC10A1 or SLC10A2
   Evidence: PMID 25210150, 26579438

260. 3-dehydro-deoxycholic acid transport via bicarbonate countertransport
   HCO3- [cytosol] + 3-dehydro-Deoxycholate [extracellular] <-> HCO3- [extracellular] + 3-dehydro-Deoxycholate [cytosol]
   Genes: SLCO1B3 or SLCO1B1 or SLC51A or SLC51B
   Evidence: PMID 25210150, 26579438

261. 3-dehydro-deoxycholic acid ABC bile acid transporter
   ATP [cytosol] + H2O [cytosol] + 3-dehydro-Deoxycholate [cytosol] -> ADP [cytosol] + H+ [cytosol] + Pi [cytosol] + 3-dehydro-Deoxycholate [extracellular]
   Genes: ABCC2 or ABCB11 or ABCC3 or ENSG00000276582
   Evidence: PMID 25210150, 26579438

262. 3-dehydro-deoxycholic acid transport via sodium cotransport
   2 Na+ [extracellular] + 3-dehydro-Deoxycholate [extracellular] -> 2 Na+ [cytosol] + 3-dehydro-Deoxycholate [cytosol]
   Genes: SLC10A1 or SLC10A2
   Evidence: PMID 25210150, 26579438

263. 3-dehydro-lithocholic acid transport via bicarbonate countertransport
   HCO3- [cytosol] + 3-dehydro-Lithocholate [extracellular] <-> HCO3- [extracellular] + 3-dehydro-Lithocholate [cytosol]
   Genes: SLCO1B3 or SLCO1B1 or SLC51A or SLC51B
   Evidence: PMID 25210150, 26579438

264. 3-dehydro-lithocholic acid ABC bile acid transporter
   ATP [cytosol] + H2O [cytosol] + 3-dehydro-Lithocholate [cytosol] -> ADP [cytosol] + H+ [cytosol] + Pi [cytosol] + 3-dehydro-Lithocholate [extracellular]
   Genes: ABCC2 or ABCB11 or ABCC3 or ENSG00000276582
   Evidence: PMID 25210150, 26579438

265. 3-dehydro-lithocholic acid transport via sodium cotransport
   2 Na+ [extracellular] + 3-dehydro-Lithocholate [extracellular] -> 2 Na+ [cytosol] + 3-dehydro-Lithocholate [cytosol]
   Genes: SLC10A1 or SLC10A2
   Evidence: PMID 25210150, 26579438

266. 7-Dehydrochenodeoxycholic acid transport via bicarbonate countertransport
   HCO3- [cytosol] + 7-Dehydrochenodeoxycholic acid; 7oxo-3alpha-hydroxy-5beta-cholan-24-oic acid [extracellular] <-> HCO3- [extracellular] + 7-Dehydrochenodeoxycholic acid; 7oxo-3alpha-hydroxy-5beta-cholan-24-oic acid [cytosol]
   Genes: SLCO1B3 or SLCO1B1 or SLC51A or SLC51B
   Evidence: PMID 25210150, 26579438

267. 7-Dehydrochenodeoxycholic acid ABC bile acid transporter
   ATP [cytosol] + H2O [cytosol] + 7-Dehydrochenodeoxycholic acid; 7oxo-3alpha-hydroxy-5beta-cholan-24-oic acid [cytosol] -> ADP [cytosol] + H+ [cytosol] + Pi [cytosol] + 7-Dehydrochenodeoxycholic acid; 7oxo-3alpha-hydroxy-5beta-cholan-24-oic acid [extracellular]
   Genes: ABCC2 or ABCB11 or ABCC3 or ABCC4 or ENSG00000276582
   Evidence: PMID 25210150, 26579438, 23506869

268. 7-Dehydrochenodeoxycholic acid transport via sodium cotransport
   2 Na+ [extracellular] + 7-Dehydrochenodeoxycholic acid; 7oxo-3alpha-hydroxy-5beta-cholan-24-oic acid [extracellular] -> 2 Na+ [cytosol] + 7-Dehydrochenodeoxycholic acid; 7oxo-3alpha-hydroxy-5beta-cholan-24-oic acid [cytosol]
   Genes: SLC10A1 or SLC10A2
   Evidence: PMID 25210150, 26579438

269. 7-Dehydrocholic acid transport via bicarbonate countertransport
   HCO3- [cytosol] + 7-Dehydrocholic acid; 7-Oxodeoxycholic acid; 7oxo-3alpha,12alpha-Dihydroxy-5beta-cholan-24-oic acid [extracellular] <-> HCO3- [extracellular] + 7-Dehydrocholic acid; 7-Oxodeoxycholic acid; 7oxo-3alpha,12alpha-Dihydroxy-5beta-cholan-24-oic acid [cytosol]
   Genes: SLCO1B3 or SLCO1B1 or SLC51A or SLC51B
   Evidence: PMID 25210150, 26579438

270. 7-Dehydrocholic acid ABC bile acid transporter
   ATP [cytosol] + H2O [cytosol] + 7-Dehydrocholic acid; 7-Oxodeoxycholic acid; 7oxo-3alpha,12alpha-Dihydroxy-5beta-cholan-24-oic acid [cytosol] -> ADP [cytosol] + H+ [cytosol] + Pi [cytosol] + 7-Dehydrocholic acid; 7-Oxodeoxycholic acid; 7oxo-3alpha,12alpha-Dihydroxy-5beta-cholan-24-oic acid [extracellular]
   Genes: ABCC2 or ABCB11 or ABCC3 or ABCC4 or ENSG00000276582
   Evidence: PMID 25210150, 26579438, 23506869

271. 7-Dehydrocholic acid transport via sodium cotransport
   2 Na+ [extracellular] + 7-Dehydrocholic acid; 7-Oxodeoxycholic acid; 7oxo-3alpha,12alpha-Dihydroxy-5beta-cholan-24-oic acid [extracellular] -> 2 Na+ [cytosol] + 7-Dehydrocholic acid; 7-Oxodeoxycholic acid; 7oxo-3alpha,12alpha-Dihydroxy-5beta-cholan-24-oic acid [cytosol]
   Genes: SLC10A1 or SLC10A2
   Evidence: PMID 25210150, 26579438

272. Cholic acid 3-sulfate transport via bicarbonate countertransport
   HCO3- [cytosol] + Cholic acid 3-sulfate [extracellular] <-> HCO3- [extracellular] + Cholic acid 3-sulfate [cytosol]
   Genes: SLCO1B3 or SLCO1B1
   Evidence: PMID 19131563

273. Cholic acid 3-sulfate ABC bile acid transporter
   ATP [cytosol] + H2O [cytosol] + Cholic acid 3-sulfate [cytosol] -> ADP [cytosol] + H+ [cytosol] + Pi [cytosol] + Cholic acid 3-sulfate [extracellular]
   Genes: ABCC2 or ABCC3 or ABCG2 or ABCC4
   Evidence: PMID 19131563, 25210150

274. Chenodeoxycholic acid 3-sulfate transport via bicarbonate countertransport
   HCO3- [cytosol] + sulfochenodeoxycholate [extracellular] <-> HCO3- [extracellular] + sulfochenodeoxycholate [cytosol]
   Genes: SLCO1B3 or SLCO1B1
   Evidence: PMID 19131563

275. Coprostanol transport via bicarbonate countertransport
   HCO3- [cytosol] + Coprostanol [extracellular] <-> HCO3- [extracellular] + Coprostanol [cytosol]
   Genes: SLCO1B3 or SLCO1B1 or SLC51A or SLC51B
   Evidence: PMID 25210150, 26579438

276. Coprostanol ABC bile acid transporter
   ATP [cytosol] + H2O [cytosol] + Coprostanol [cytosol] -> ADP [cytosol] + H+ [cytosol] + Pi [cytosol] + Coprostanol [extracellular]
   Genes: ABCC2 or ABCB11 or ABCC3 or ABCC4 or ENSG00000276582
   Evidence: PMID 25210150, 26579438, 23506869

277. Coprostanol transport via sodium cotransport
   2 Na+ [extracellular] + Coprostanol [extracellular] -> 2 Na+ [cytosol] + Coprostanol [cytosol]
   Genes: SLC10A1 or SLC10A2
   Evidence: PMID 25210150, 26579438

278. Deoxycholic acid 3-sulfate transport via bicarbonate countertransport
   HCO3- [cytosol] + Deoxycholic acid 3-sulfate [extracellular] <-> HCO3- [extracellular] + Deoxycholic acid 3-sulfate [cytosol]
   Genes: SLCO1B3 or SLCO1B1
   Evidence: PMID 19131563

279. Deoxycholic acid 3-sulfate ABC bile acid transporter
   ATP [cytosol] + H2O [cytosol] + Deoxycholic acid 3-sulfate [cytosol] -> ADP [cytosol] + H+ [cytosol] + Pi [cytosol] + Deoxycholic acid 3-sulfate [extracellular]
   Genes: ABCC2 or ABCC3 or ABCG2 or ABCC4
   Evidence: PMID 19131563, 25210150

280. Glycocholic acid 3-sulfate transport via bicarbonate countertransport
   HCO3- [cytosol] + Glycocholic acid 3-sulfate [extracellular] <-> HCO3- [extracellular] + Glycocholic acid 3-sulfate [cytosol]
   Genes: SLCO1B3 or SLCO1B1
   Evidence: PMID 19131563

281. Glycocholic acid 3-sulfate ABC bile acid transporter
   ATP [cytosol] + H2O [cytosol] + Glycocholic acid 3-sulfate [cytosol] -> ADP [cytosol] + H+ [cytosol] + Pi [cytosol] + Glycocholic acid 3-sulfate [extracellular]
   Genes: ABCC2 or ABCC3 or ABCG2 or ABCC4
   Evidence: PMID 19131563, 25210150

282. Glycochenodeoxycholic acid 3-sulfate via bicarbonate countertransport
   HCO3- [cytosol] + Glycochenodeoxycholic acid 3-sulfate [extracellular] <-> HCO3- [extracellular] + Glycochenodeoxycholic acid 3-sulfate [cytosol]
   Genes: SLCO1B3 or SLCO1B1
   Evidence: PMID 19131563

283. Glycochenodeoxycholic acid 3-sulfate ABC bile acid transporter
   ATP [cytosol] + H2O [cytosol] + Glycochenodeoxycholic acid 3-sulfate [cytosol] -> ADP [cytosol] + H+ [cytosol] + Pi [cytosol] + Glycochenodeoxycholic acid 3-sulfate [extracellular]
   Genes: ABCC2 or ABCC3 or ABCG2 or ABCC4
   Evidence: PMID 19131563, 25210150

284. Glycodeoxycholic acid 3-sulfate via bicarbonate countertransport
   HCO3- [cytosol] + Glycodeoxycholic acid 3-sulfate [extracellular] <-> HCO3- [extracellular] + Glycodeoxycholic acid 3-sulfate [cytosol]
   Genes: SLCO1B3 or SLCO1B1
   Evidence: PMID 19131563

285. Glycodeoxycholic acid 3-sulfate ABC bile acid transporter
   ATP [cytosol] + H2O [cytosol] + Glycodeoxycholic acid 3-sulfate [cytosol] -> ADP [cytosol] + H+ [cytosol] + Pi [cytosol] + Glycodeoxycholic acid 3-sulfate [extracellular]
   Genes: ABCC2 or ABCC3 or ABCG2 or ABCC4
   Evidence: PMID 19131563, 25210150

286. Glycoursodeoxycholic acid 3-sulfate via bicarbonate countertransport
   HCO3- [cytosol] + Glycoursodeoxycholic acid 3-sulfate [extracellular] <-> HCO3- [extracellular] + Glycoursodeoxycholic acid 3-sulfate [cytosol]
   Genes: SLCO1B3 or SLCO1B1
   Evidence: PMID 19131563

287. Glycoursodeoxycholic acid 3-sulfate ABC bile acid transporter
   ATP [cytosol] + H2O [cytosol] + Glycoursodeoxycholic acid 3-sulfate [cytosol] -> ADP [cytosol] + H+ [cytosol] + Pi [cytosol] + Glycoursodeoxycholic acid 3-sulfate [extracellular]
   Genes: ABCC2 or ABCC3 or ABCG2 or ABCC4
   Evidence: PMID 19131563, 25210150